Model Exported from COBRA Toolbox (pwendering/COMMIT): Transport (part 1 of 2)
Organism: an organism or community that the file does not name
257 reactions and 159 genes.
The model file names no subsystems; reactions are grouped by the subsystem or pathway that their identifiers have in BiGG, VMH, KEGG or MetaCyc, so a group may be only a fragment of its pathway.

1. MNXR94750_e
   2-Acyl-sn-glycero-3-phosphoethanolamine (n-C12:0) [extracellular space] → 2-Acyl-sn-glycero-3-phosphoethanolamine (n-C12:0) [cytosol]

2. MNXR94751_e
   2-Acyl-sn-glycero-3-phosphoethanolamine (n-C14:0) [extracellular space] → 2-Acyl-sn-glycero-3-phosphoethanolamine (n-C14:0) [cytosol]

3. MNXR94752_e
   2-Acyl-sn-glycero-3-phosphoethanolamine (n-C14:1) [extracellular space] → 2-Acyl-sn-glycero-3-phosphoethanolamine (n-C14:1) [cytosol]

4. MNXR94753_e
   2-Acyl-sn-glycero-3-phosphoethanolamine (n-C16:0) [extracellular space] → 2-Acyl-sn-glycero-3-phosphoethanolamine (n-C16:0) [cytosol]

5. MNXR94754_e
   2-Acyl-sn-glycero-3-phosphoethanolamine (n-C16:1) [extracellular space] → 2-Acyl-sn-glycero-3-phosphoethanolamine (n-C16:1) [cytosol]

6. MNXR94755_e
   2-Acyl-sn-glycero-3-phosphoethanolamine (n-C18:0) [extracellular space] → 2-Acyl-sn-glycero-3-phosphoethanolamine (n-C18:0) [cytosol]

7. MNXR94756_e
   2-Acyl-sn-glycero-3-phosphoethanolamine (n-C18:1) [extracellular space] → 2-Acyl-sn-glycero-3-phosphoethanolamine (n-C18:1) [cytosol]

8. MNXR94764_e
   2-Acyl-sn-glycero-3-phosphoglycerol (n-C12:0) [extracellular space] → 2-Acyl-sn-glycero-3-phosphoglycerol (n-C12:0) [cytosol]

9. MNXR94765_e
   2-Acyl-sn-glycero-3-phosphoglycerol (n-C14:0) [extracellular space] → 2-Acyl-sn-glycero-3-phosphoglycerol (n-C14:0) [cytosol]

10. MNXR94766_e
   2-Acyl-sn-glycero-3-phosphoglycerol (n-C14:1) [extracellular space] → 2-Acyl-sn-glycero-3-phosphoglycerol (n-C14:1) [cytosol]

11. MNXR94767_e
   2-Acyl-sn-glycero-3-phosphoglycerol (n-C16:0) [extracellular space] → 2-Acyl-sn-glycero-3-phosphoglycerol (n-C16:0) [cytosol]

12. MNXR94768_e
   2-Acyl-sn-glycero-3-phosphoglycerol (n-C16:1) [extracellular space] → 2-Acyl-sn-glycero-3-phosphoglycerol (n-C16:1) [cytosol]

13. MNXR94769_e
   2-Acyl-sn-glycero-3-phosphoglycerol (n-C18:0) [extracellular space] → 2-Acyl-sn-glycero-3-phosphoglycerol (n-C18:0) [cytosol]

14. MNXR94770_e
   2-Acyl-sn-glycero-3-phosphoglycerol (n-C18:1) [extracellular space] → 2-Acyl-sn-glycero-3-phosphoglycerol (n-C18:1) [cytosol]

15. MNXR96136_e
   ADP [cytosol] + Phosphate [cytosol] + 4 H+ [extracellular space] → 3 H+ [cytosol] + H2O [cytosol] + ATP [cytosol]
   Genes: Soil774|Soil774.peg.1175

16. MNXR96353_e
   H+ [extracellular space] + Butyrate (n-C4:0) [extracellular space] ⇌ H+ [cytosol] + Butyrate (n-C4:0) [cytosol]
   Genes: Soil774|Soil774.peg.1478 or Soil774|Soil774.peg.1518

17. MNXR96354_e
   Butyrate (n-C4:0) [extracellular space] + Sodium [extracellular space] → Butyrate (n-C4:0) [cytosol] + Sodium [cytosol]
   Genes: Soil774|Soil774.peg.1478 or Soil774|Soil774.peg.1518

18. MNXR96691_e
   H2O [cytosol] + ATP [cytosol] + Choline [extracellular space] → H+ [cytosol] + ADP [cytosol] + Phosphate [cytosol] + Choline [cytosol]
   Genes: Soil774|Soil774.peg.1645 or (Soil774|Soil774.peg.1648 and Soil774|Soil774.peg.3229) or (Soil774|Soil774.peg.1645 and Soil774|Soil774.peg.1646 and Soil774|Soil774.peg.1647 and Soil774|Soil774.peg.1648)

19. MNXR96692_e
   H+ [extracellular space] + Choline [extracellular space] ⇌ H+ [cytosol] + Choline [cytosol]

20. MNXR96810_e
   CO2 [extracellular space] ⇌ CO2 [cytosol]
   Genes: none (spontaneous)

21. MNXR96863_e
   Carbon monoxide [cytosol] ⇌ Carbon monoxide [extracellular space]

22. MNXR96902_e
   H2O [cytosol] + ATP [cytosol] + D-Carnitine [extracellular space] → H+ [cytosol] + D-Carnitine [cytosol] + ADP [cytosol] + Phosphate [cytosol]
   Genes: Soil774|Soil774.peg.1779

23. MNXR96903_e
   H+ [extracellular space] + D-Carnitine [extracellular space] ⇌ H+ [cytosol] + D-Carnitine [cytosol]

24. MNXR97037_e
   2 H+ [cytosol] + Menaquinol 7 [cytosol] + 0.5 O2 [cytosol] → Menaquinone 7 [cytosol] + H2O [cytosol] + 2 H+ [extracellular space]
   Genes: Soil774|Soil774.peg.832

25. MNXR97031_e
   2 H+ [cytosol] + Ubiquinol-8 [cytosol] + 0.5 O2 [cytosol] → H2O [cytosol] + Ubiquinone-8 [cytosol] + 2 H+ [extracellular space]
   Genes: Soil774|Soil774.peg.832 and Soil774|Soil774.peg.833 and Soil774|Soil774.peg.834

26. MNXR99144_e
   CoA [cytosol] + ATP [cytosol] + H+ [extracellular space] + Dodecanoate (n-C12:0) [extracellular space] → H+ [cytosol] + Diphosphate [cytosol] + AMP [cytosol] + Dodecanoyl-CoA (n-C12:0CoA) [cytosol]
   Genes: Soil774|Soil774.peg.3748 or Soil774|Soil774.peg.802 or Soil774|Soil774.peg.883

27. MNXR99147_e
   CoA [cytosol] + ATP [cytosol] + H+ [extracellular space] + Tetradecanoate (n-C14:0) [extracellular space] → H+ [cytosol] + Diphosphate [cytosol] + AMP [cytosol] + Tetradecanoyl-CoA (n-C14:0CoA) [cytosol]
   Genes: Soil774|Soil774.peg.3748 or Soil774|Soil774.peg.802 or Soil774|Soil774.peg.883

28. MNXR99149_e
   CoA [cytosol] + ATP [cytosol] + H+ [extracellular space] + Tetradecenoate (n-C14:1) [extracellular space] → H+ [cytosol] + Diphosphate [cytosol] + AMP [cytosol] + Tetradecenoyl-CoA (n-C14:1CoA) [cytosol]
   Genes: Soil774|Soil774.peg.3748 or Soil774|Soil774.peg.802 or Soil774|Soil774.peg.883

29. MNXR99155_e
   CoA [cytosol] + ATP [cytosol] + H+ [extracellular space] + Hexadecanoate (n-C16:0) [extracellular space] → H+ [cytosol] + Diphosphate [cytosol] + AMP [cytosol] + Palmitoyl-CoA (n-C16:0CoA) [cytosol]
   Genes: Soil774|Soil774.peg.3748 or Soil774|Soil774.peg.802 or Soil774|Soil774.peg.883

30. MNXR99158_e
   CoA [cytosol] + ATP [cytosol] + H+ [extracellular space] + Hexadecenoate (n-C16:1) [extracellular space] → H+ [cytosol] + Diphosphate [cytosol] + AMP [cytosol] + Hexadecenoyl-CoA (n-C16:1CoA) [cytosol]
   Genes: Soil774|Soil774.peg.3748 or Soil774|Soil774.peg.802 or Soil774|Soil774.peg.883

31. MNXR99167_e
   CoA [cytosol] + ATP [cytosol] + H+ [extracellular space] + Octadecanoate (n-C18:0) [extracellular space] → H+ [cytosol] + Diphosphate [cytosol] + AMP [cytosol] + Stearoyl-CoA (n-C18:0CoA) [cytosol]
   Genes: Soil774|Soil774.peg.3748 or Soil774|Soil774.peg.802 or Soil774|Soil774.peg.883

32. MNXR99173_e
   CoA [cytosol] + ATP [cytosol] + H+ [extracellular space] + Octadecenoate (n-C18:1) [extracellular space] → H+ [cytosol] + Diphosphate [cytosol] + AMP [cytosol] + Octadecenoyl-CoA (n-C18:1CoA) [cytosol]
   Genes: Soil774|Soil774.peg.3748 or Soil774|Soil774.peg.802 or Soil774|Soil774.peg.883

33. MNXR99204_e
   CoA [cytosol] + ATP [cytosol] + H+ [extracellular space] + Hexanoate (n-C6:0) [extracellular space] → H+ [cytosol] + Diphosphate [cytosol] + AMP [cytosol] + Hexanoyl-CoA (n-C6:0CoA) [cytosol]
   Genes: Soil774|Soil774.peg.3748 or Soil774|Soil774.peg.802 or Soil774|Soil774.peg.883

34. MNXR99476_e
   3 H+ [cytosol] + Ubiquinone-8 [cytosol] + Formate [cytosol] → CO2 [cytosol] + Ubiquinol-8 [cytosol] + 2 H+ [extracellular space]
   Genes: Soil774|Soil774.peg.2584 and Soil774|Soil774.peg.2585

35. MNXR99885_e
   H2O [cytosol] + ATP [cytosol] + Glycerophosphoglycerol [extracellular space] → H+ [cytosol] + Glycerophosphoglycerol [cytosol] + ADP [cytosol] + Phosphate [cytosol]
   Genes: Soil774|Soil774.peg.2325

36. MNXR100314_e
   H2O [cytosol] + ATP [cytosol] + Glycine betaine [extracellular space] → H+ [cytosol] + Glycine betaine [cytosol] + ADP [cytosol] + Phosphate [cytosol]
   Genes: Soil774|Soil774.peg.1645 or Soil774|Soil774.peg.1779 or Soil774|Soil774.peg.2072 or (Soil774|Soil774.peg.1648 and Soil774|Soil774.peg.3229) or (Soil774|Soil774.peg.1645 and Soil774|Soil774.peg.1646 and Soil774|Soil774.peg.1647 and Soil774|Soil774.peg.1648)

37. MNXR100315_e
   H+ [extracellular space] + Glycine betaine [extracellular space] ⇌ H+ [cytosol] + Glycine betaine [cytosol]
   Genes: Soil774|Soil774.peg.3444

38. MNXR100320_e
   H2O [cytosol] + ATP [cytosol] + Glycerol 3-phosphate [extracellular space] → H+ [cytosol] + Glycerol 3-phosphate [cytosol] + ADP [cytosol] + Phosphate [cytosol]
   Genes: Soil774|Soil774.peg.2768 or (Soil774|Soil774.peg.1354 and Soil774|Soil774.peg.1355)

39. MNXR98641_e
   H2O [extracellular space] ⇌ H2O [cytosol]
   Genes: Soil774|Soil774.peg.3157 (can also be spontaneous)

40. MNXR100583_e
   H+ [extracellular space] + Hexadecanoate (n-C16:0) [extracellular space] → H+ [cytosol] + Hexadecanoate (n-C16:0) [cytosol]
   Genes: Soil774|Soil774.peg.2262

41. MNXR100622_e
   H+ [extracellular space] + Hexanoate (n-C6:0) [extracellular space] ⇌ H+ [cytosol] + Hexanoate (n-C6:0) [cytosol]

42. MNXR100821_e
   H2O [cytosol] + ATP [cytosol] + L-Isoleucine [extracellular space] → H+ [cytosol] + L-Isoleucine [cytosol] + ADP [cytosol] + Phosphate [cytosol]
   Genes: (Soil774|Soil774.peg.744 and Soil774|Soil774.peg.745) or (Soil774|Soil774.peg.744 and Soil774|Soil774.peg.745 and Soil774|Soil774.peg.748)

43. MNXR100822_e
   H+ [extracellular space] + L-Isoleucine [extracellular space] ⇌ H+ [cytosol] + L-Isoleucine [cytosol]

44. MNXR101802_e
   H2O [cytosol] + Sodium [cytosol] + ATP [cytosol] → H+ [cytosol] + ADP [cytosol] + Phosphate [cytosol] + Sodium [extracellular space]
   Genes: Soil774|Soil774.peg.3423

45. MNXR101803_e
   Sodium [cytosol] + H+ [extracellular space] → H+ [cytosol] + Sodium [extracellular space]
   Genes: Soil774|Soil774.peg.1421 or Soil774|Soil774.peg.1476 or Soil774|Soil774.peg.2313 or Soil774|Soil774.peg.2425

46. MNXR101950_e
   Ammonium [extracellular space] ⇌ Ammonium [cytosol]
   Genes: Soil774|Soil774.peg.2023 (can also be spontaneous)

47. MNXR102090_e
   O2 [extracellular space] ⇌ O2 [cytosol]
   Genes: none (spontaneous)

48. MNXR102307_e
   1,2-dihexadecanoyl-sn-glycerol 3-phosphate [cytosol] + H2O [cytosol] + ATP [cytosol] → H+ [cytosol] + ADP [cytosol] + Phosphate [cytosol] + 1,2-dihexadecanoyl-sn-glycerol 3-phosphate [extracellular space]
   Genes: Soil774|Soil774.peg.212 or Soil774|Soil774.peg.3397

49. MNXR102441_e
   H2O [cytosol] + Phosphatidylethanolamine (didodecanoyl, n-C12:0) [cytosol] + ATP [cytosol] → H+ [cytosol] + ADP [cytosol] + Phosphate [cytosol] + Phosphatidylethanolamine (didodecanoyl, n-C12:0) [extracellular space]
   Genes: Soil774|Soil774.peg.212 or Soil774|Soil774.peg.3397 or Soil774|Soil774.peg.3570

50. MNXR102442_e
   H2O [cytosol] + Phosphatidylethanolamine (ditetradecanoyl, n-C14:0) [cytosol] + ATP [cytosol] → H+ [cytosol] + ADP [cytosol] + Phosphate [cytosol] + Phosphatidylethanolamine (ditetradecanoyl, n-C14:0) [extracellular space]
   Genes: Soil774|Soil774.peg.212 or Soil774|Soil774.peg.3397

51. MNXR102443_e
   H2O [cytosol] + ATP [cytosol] + Phosphatidylethanolamine (ditetradec-7-enoyl, n-C14:1) [cytosol] → H+ [cytosol] + ADP [cytosol] + Phosphate [cytosol] + Phosphatidylethanolamine (ditetradec-7-enoyl, n-C14:1) [extracellular space]
   Genes: Soil774|Soil774.peg.212 or Soil774|Soil774.peg.3397

52. MNXR102444_e
   H2O [cytosol] + ATP [cytosol] + Phosphatidylethanolamine (dihexadecanoyl, n-C16:0) [cytosol] → H+ [cytosol] + ADP [cytosol] + Phosphate [cytosol] + Phosphatidylethanolamine (dihexadecanoyl, n-C16:0) [extracellular space]
   Genes: Soil774|Soil774.peg.212 or Soil774|Soil774.peg.3397 or Soil774|Soil774.peg.3570

53. MNXR102445_e
   H2O [cytosol] + ATP [cytosol] + Phosphatidylethanolamine (dihexadec-9enoyl, n-C16:1) [cytosol] → H+ [cytosol] + ADP [cytosol] + Phosphate [cytosol] + Phosphatidylethanolamine (dihexadec-9enoyl, n-C16:1) [extracellular space]
   Genes: Soil774|Soil774.peg.212 or Soil774|Soil774.peg.3397 or Soil774|Soil774.peg.3570

54. MNXR102450_e
   H2O [cytosol] + ATP [cytosol] + Phosphatidylethanolamine (dioctadecanoyl, n-C18:0) [cytosol] → H+ [cytosol] + ADP [cytosol] + Phosphate [cytosol] + Phosphatidylethanolamine (dioctadecanoyl, n-C18:0) [extracellular space]
   Genes: Soil774|Soil774.peg.212 or Soil774|Soil774.peg.3397 or Soil774|Soil774.peg.3570

55. MNXR102459_e
   H2O [cytosol] + Phosphatidylethanolamine (dioctadec-11-enoyl, n-C18:1) [cytosol] + ATP [cytosol] → H+ [cytosol] + ADP [cytosol] + Phosphate [cytosol] + Phosphatidylethanolamine (dioctadec-11-enoyl, n-C18:1) [extracellular space]
   Genes: Soil774|Soil774.peg.212 or Soil774|Soil774.peg.3397 or Soil774|Soil774.peg.3570

56. MNXR102516_e
   Phosphatidylglycerol (didodecanoyl, n-C12:0) [cytosol] + H2O [cytosol] + ATP [cytosol] → H+ [cytosol] + ADP [cytosol] + Phosphate [cytosol] + Phosphatidylglycerol (didodecanoyl, n-C12:0) [extracellular space]
   Genes: Soil774|Soil774.peg.212 or Soil774|Soil774.peg.3397

57. MNXR102517_e
   H2O [cytosol] + ATP [cytosol] + Phosphatidylglycerol (ditetradecanoyl, n-C14:0) [cytosol] → H+ [cytosol] + ADP [cytosol] + Phosphate [cytosol] + Phosphatidylglycerol (ditetradecanoyl, n-C14:0) [extracellular space]
   Genes: Soil774|Soil774.peg.212 or Soil774|Soil774.peg.3397

58. MNXR102518_e
   H2O [cytosol] + Phosphatidylglycerol (ditetradec-7-enoyl, n-C14:1) [cytosol] + ATP [cytosol] → H+ [cytosol] + ADP [cytosol] + Phosphate [cytosol] + Phosphatidylglycerol (ditetradec-7-enoyl, n-C14:1) [extracellular space]
   Genes: Soil774|Soil774.peg.212 or Soil774|Soil774.peg.3397

59. MNXR102519_e
   H2O [cytosol] + ATP [cytosol] + Phosphatidylglycerol (dihexadecanoyl, n-C16:0) [cytosol] → H+ [cytosol] + ADP [cytosol] + Phosphate [cytosol] + Phosphatidylglycerol (dihexadecanoyl, n-C16:0) [extracellular space]
   Genes: Soil774|Soil774.peg.212 or Soil774|Soil774.peg.3397

60. MNXR102520_e
   H2O [cytosol] + ATP [cytosol] + Phosphatidylglycerol (dihexadec-9-enoyl, n-C16:1) [cytosol] → H+ [cytosol] + ADP [cytosol] + Phosphate [cytosol] + Phosphatidylglycerol (dihexadec-9-enoyl, n-C16:1) [extracellular space]
   Genes: Soil774|Soil774.peg.212 or Soil774|Soil774.peg.3397

61. MNXR102521_e
   H2O [cytosol] + ATP [cytosol] + Phosphatidylglycerol (dioctadecanoyl, n-C18:0) [cytosol] → H+ [cytosol] + ADP [cytosol] + Phosphate [cytosol] + Phosphatidylglycerol (dioctadecanoyl, n-C18:0) [extracellular space]
   Genes: Soil774|Soil774.peg.212 or Soil774|Soil774.peg.3397

62. MNXR102524_e
   Phosphatidylglycerol (dioctadec-11-enoyl, n-C18:1) [cytosol] + H2O [cytosol] + ATP [cytosol] → H+ [cytosol] + ADP [cytosol] + Phosphate [cytosol] + Phosphatidylglycerol (dioctadec-11-enoyl, n-C18:1) [extracellular space]
   Genes: Soil774|Soil774.peg.212 or Soil774|Soil774.peg.3397

63. MNXR102553_e
   H2O [cytosol] + ATP [cytosol] + Phosphatidylglycerophosphate (dihexadecanoyl, n-C16:0) [cytosol] → H+ [cytosol] + ADP [cytosol] + Phosphate [cytosol] + Phosphatidylglycerophosphate (dihexadecanoyl, n-C16:0) [extracellular space]
   Genes: Soil774|Soil774.peg.212 or Soil774|Soil774.peg.3397 or Soil774|Soil774.peg.3570

64. MNXR102624_e
   H2O [cytosol] + Protoheme [cytosol] + ATP [cytosol] → H+ [cytosol] + ADP [cytosol] + Phosphate [cytosol] + Protoheme [extracellular space]
   Genes: Soil774|Soil774.peg.274 and Soil774|Soil774.peg.3528

65. MNXR102870_e
   H2O [cytosol] + ATP [cytosol] + Phosphate [extracellular space] → H+ [cytosol] + ADP [cytosol] + 2 Phosphate [cytosol]
   Genes: Soil774|Soil774.peg.100 or Soil774|Soil774.peg.3374 or Soil774|Soil774.peg.99

66. MNXR102872_e
   H+ [extracellular space] + Phosphate [extracellular space] ⇌ H+ [cytosol] + Phosphate [cytosol]
   Genes: Soil774|Soil774.peg.102

67. MNXR100808_e
   Diphosphate [cytosol] + H2O [cytosol] → 2 Phosphate [cytosol] + H+ [extracellular space]
   Genes: Soil774|Soil774.peg.1537

68. MNXR104291_e
   H+ [extracellular space] + D-Sorbitol [extracellular space] → H+ [cytosol] + D-Sorbitol [cytosol]

69. MNXR104805_e
   NADH [cytosol] + NADP+ [cytosol] + 2 H+ [extracellular space] → 2 H+ [cytosol] + NADPH [cytosol] + NAD+ [cytosol]
   Genes: Soil774|Soil774.peg.1352 and Soil774|Soil774.peg.1353

70. MNXR138862_e
   H2O [cytosol] + ATP [cytosol] + Thiamin [extracellular space] → H+ [cytosol] + Thiamin [cytosol] + ADP [cytosol] + Phosphate [cytosol]
   Genes: Soil774|Soil774.peg.1619 and Soil774|Soil774.peg.1620

71. MNXR138863_c
   H+ [extracellular space] + Thiamin [extracellular space] ⇌ H+ [cytosol] + Thiamin [cytosol]
   Genes: Soil774|Soil774.peg.2106

72. MNXR105187_e
   H2O [cytosol] + ATP [cytosol] + L-Valine [extracellular space] → H+ [cytosol] + L-Valine [cytosol] + ADP [cytosol] + Phosphate [cytosol]
   Genes: (Soil774|Soil774.peg.744 and Soil774|Soil774.peg.745) or (Soil774|Soil774.peg.744 and Soil774|Soil774.peg.745 and Soil774|Soil774.peg.748)

73. MNXR105188_e
   H+ [extracellular space] + L-Valine [extracellular space] ⇌ H+ [cytosol] + L-Valine [cytosol]
   Genes: Soil774|Soil774.peg.1943

74. MNXR100753_c
   2 H+ [cytosol] + H2 [cytosol] + Ubiquinone-8 [cytosol] → Ubiquinol-8 [cytosol] + 2 H+ [extracellular space]
   Genes: Soil774|Soil774.peg.832

75. MNXR136581_c
   H+ [cytosol] + Diphosphate [cytosol] → H+ [extracellular space] + PPi [extracellular space]
   Genes: Soil774|Soil774.peg.102

76. MNXR96495_c
   H2O [cytosol] + ATP [cytosol] + Cd2 plus [cytosol] → H+ [cytosol] + ADP [cytosol] + Phosphate [cytosol] + Cd2 plus [extracellular space]
   Genes: Soil774|Soil774.peg.2401

77. MNXR96498_c
   Cd2 plus [cytosol] + H+ [extracellular space] + Potassium [extracellular space] ⇌ H+ [cytosol] + Potassium [cytosol] + Cd2 plus [extracellular space]
   Genes: Soil774|Soil774.peg.2671

78. MNXR100939_c
   Potassium [cytosol] + H+ [extracellular space] ⇌ H+ [cytosol] + Potassium [extracellular space]
   Genes: Soil774|Soil774.peg.673 or Soil774|Soil774.peg.672

79. MNXR100950_e
   Potassium [extracellular space] → Potassium [cytosol]
   Genes: Soil774|Soil774.peg.673 or Soil774|Soil774.peg.769

80. export_MNXM95
   Potassium [cytosol] → Potassium [extracellular space]

81. MNXR100951_e
   H+ [extracellular space] + Potassium [extracellular space] → H+ [cytosol] + Potassium [cytosol]
   Genes: Soil774|Soil774.peg.173 or Soil774|Soil774.peg.672 or Soil774|Soil774.peg.769

82. MNXR105279_e
   Zinc [cytosol] + H+ [extracellular space] + Potassium [extracellular space] → H+ [cytosol] + Potassium [cytosol] + Zinc [extracellular space]
   Genes: Soil774|Soil774.peg.2671

83. MNXR105281_e
   H2O [cytosol] + ATP [cytosol] + Zinc [extracellular space] → H+ [cytosol] + Zinc [cytosol] + ADP [cytosol] + Phosphate [cytosol]
   Genes: Soil774|Soil774.peg.1045 or Soil774|Soil774.peg.1046 or Soil774|Soil774.peg.3417

84. MNXR105278_e
   Zinc [cytosol] + H+ [extracellular space] → H+ [cytosol] + Zinc [extracellular space]
   Genes: Soil774|Soil774.peg.2671

85. MNXR101873_c
   4.5 H+ [cytosol] + NADH [cytosol] + Ubiquinone-8 [cytosol] ⇌ Ubiquinol-8 [cytosol] + NAD+ [cytosol] + 3.5 H+ [extracellular space]
   Genes: Soil774|Soil774.peg.1726 and Soil774|Soil774.peg.1719 and Soil774|Soil774.peg.1720 and Soil774|Soil774.peg.1724 and Soil774|Soil774.peg.1730 and Soil774|Soil774.peg.1718 and Soil774|Soil774.peg.1729 and Soil774|Soil774.peg.1727 and Soil774|Soil774.peg.1728 and Soil774|Soil774.peg.1723 and Soil774|Soil774.peg.1721 and Soil774|Soil774.peg.1725 and Soil774|Soil774.peg.1722 and Soil774|Soil774.peg.1731

86. MNXR104290_c
   Phosphoenolpyruvate [cytosol] + D-Sorbitol [extracellular space] ⇌ Pyruvate [cytosol] + Sorbitol 6 phosphate [cytosol]
   Genes: Soil774|Soil774.peg.1959

87. MNXR103385_e
   H+ [extracellular space] + Pyruvate [extracellular space] ⇌ H+ [cytosol] + Pyruvate [cytosol]
   Genes: Soil774|Soil774.peg.1478 or Soil774|Soil774.peg.1518

88. MNXR101363_c
   Phosphoenolpyruvate [cytosol] + Maltose [extracellular space] ⇌ Pyruvate [cytosol] + maltose 6 phosphate [cytosol]
   Genes: Soil774|Soil774.peg.1959

89. MNXR104643_c
   Phosphoenolpyruvate [cytosol] + Sucrose [extracellular space] ⇌ 6 Phosphosucrose [cytosol] + Pyruvate [cytosol]
   Genes: Soil774|Soil774.peg.1959

90. export_MNXM1004
   6 Phosphosucrose [cytosol] → MNXM1004 [extracellular space]

91. MNXR138580_c
   Phosphoenolpyruvate [cytosol] + D Mannose [extracellular space] ⇌ Pyruvate [cytosol] + D-Mannose 6-phosphate [cytosol]
   Genes: Soil774|Soil774.peg.1959

92. MNXR100237_c
   Phosphoenolpyruvate [cytosol] + D-Glucose [extracellular space] ⇌ D-Glucose 6-phosphate [cytosol] + Pyruvate [cytosol]
   Genes: Soil774|Soil774.peg.1959

93. export_MNXM23
   Pyruvate [cytosol] → Pyruvate [extracellular space]

94. MNXR103387_e
   Pyruvate [extracellular space] + Sodium [extracellular space] → Pyruvate [cytosol] + Sodium [cytosol]
   Genes: Soil774|Soil774.peg.1478 or Soil774|Soil774.peg.1518

95. MNXR101993_c
   H+ [extracellular space] + Nitrate [extracellular space] ⇌ H+ [cytosol] + Nitrate [cytosol]
   Genes: Soil774|Soil774.peg.1484 or Soil774|Soil774.peg.1848

96. MNXR101986_e
   2 H+ [cytosol] + Ubiquinol-8 [cytosol] + Nitrate [cytosol] → Nitrite [cytosol] + H2O [cytosol] + Ubiquinone-8 [cytosol] + 2 H+ [extracellular space]
   Genes: Soil774|Soil774.peg.1849 and Soil774|Soil774.peg.1850 and Soil774|Soil774.peg.1851 and Soil774|Soil774.peg.1852

97. MNXR101912_e
   Nitrite [cytosol] → Nitrite [extracellular space]
   Genes: Soil774|Soil774.peg.1484 or Soil774|Soil774.peg.1848

98. MNXR101984_c
   H+ [extracellular space] + Nitrite [extracellular space] ⇌ H+ [cytosol] + Nitrite [cytosol]
   Genes: Soil774|Soil774.peg.1848 or Soil774|Soil774.peg.1484

99. MNXR101995_e
   Nitrite [cytosol] + Nitrate [extracellular space] → Nitrate [cytosol] + Nitrite [extracellular space]
   Genes: Soil774|Soil774.peg.1848

100. MNXR101988_e
   2 H+ [cytosol] + Nitrate [cytosol] + Menaquinol 8 [cytosol] → Nitrite [cytosol] + H2O [cytosol] + Menaquinone 8 [cytosol] + 2 H+ [extracellular space]
   Genes: Soil774|Soil774.peg.1849 and Soil774|Soil774.peg.1850 and Soil774|Soil774.peg.1851 and Soil774|Soil774.peg.1852

101. MNXR99477_e
   3 H+ [cytosol] + Formate [cytosol] + Menaquinone 8 [cytosol] → CO2 [cytosol] + Menaquinol 8 [cytosol] + 2 H+ [extracellular space]
   Genes: Soil774|Soil774.peg.2584 and Soil774|Soil774.peg.2585

102. MNXR97032_e
   2 H+ [cytosol] + Menaquinol 8 [cytosol] + 0.5 O2 [cytosol] → H2O [cytosol] + Menaquinone 8 [cytosol] + 2 H+ [extracellular space]
   Genes: Soil774|Soil774.peg.832 and Soil774|Soil774.peg.833 and Soil774|Soil774.peg.834

103. MNXR99480_e
   2 H+ [cytosol] + Menaquinone 8 [cytosol] + Formate [extracellular space] → Menaquinol 8 [cytosol] + H+ [extracellular space] + CO2 [extracellular space]
   Genes: Soil774|Soil774.peg.2584 or Soil774|Soil774.peg.2585 or (Soil774|Soil774.peg.2584 and Soil774|Soil774.peg.2585)

104. MNXR138201_e
   H+ [cytosol] + Menaquinol 8 [cytosol] + 2 Ferricytochrome c C42H52FeN8O6S2 [cytosol] → Menaquinone 8 [cytosol] + 3 H+ [extracellular space] + 2 Ferrocytochrome C [cytosol]
   Genes: Soil774|Soil774.peg.3354

105. MNXR99481_e
   2 H+ [cytosol] + Menaquinone 8 [cytosol] + Formate [extracellular space] → CO2 [cytosol] + Menaquinol 8 [cytosol] + H+ [extracellular space]
   Genes: Soil774|Soil774.peg.2584 and Soil774|Soil774.peg.2585